Transport, extracellular in Desulfotomaculum nigrificans CO-1-SRB
Subsystem of KBase model GCF_000214435.1, a genome-scale metabolic model of Desulfotomaculum nigrificans CO-1-SRB. It holds 4 reactions and 3 genes.
The model file names no subsystems; reactions are grouped by the subsystem or pathway that their identifiers have in BiGG, VMH, KEGG or MetaCyc, so a group may be only a fragment of its pathway.

reaction | equation | compartment | EC | gene rule | PMID
rxn05221_c0: Na+/Proline-L symporter | L-Proline [extracellular space] + Na+ [extracellular space] <-> L-Proline [cytosol] + Na+ [cytosol] | several | - | DESCA_RS13665 | -
rxn05602_c0: L-lactate reversible transport via proton symport | H+ [extracellular space] + L-Lactate [extracellular space] <-> H+ [cytosol] + L-Lactate [cytosol] | several | - | DESCA_RS08190 | -
rxn05313_c0: phosphate transport in/out via three Na+ symporter | Phosphate [extracellular space] + 3 Na+ [extracellular space] <-> Phosphate [cytosol] + 3 Na+ [cytosol] | several | 2.A.58.-.- | DESCA_RS02995 | -
rxn05514_c0: calcium transport in/out via proton antiporter | Ca2+ [extracellular space] + H+ [cytosol] -> Ca2+ [cytosol] + H+ [extracellular space] | several | 2.A.19.-.- | - | -

Genes: DESCA_RS13665, DESCA_RS08190, DESCA_RS02995